heme degradation I in an organism or community that the file does not name
Subsystem of Mada106 (Talon-Jost/SynCom), a genome-scale metabolic model of an organism or community that the file does not name. It holds 20 reactions and 1 gene.

1. UDPglucuronate beta-D-glucuronosyltransferase(acceptor-unspecific), EC 2.4.1.17
   UDPglucuronate + Estrone <-> UDP + Estrone glucuronide  (cytosol)
   Genes: gnl_DSMZ_unitig_0_quiver_consensus_2146818_2147885
   KEGG R02358; MetaNetX MNXR107460

2. UDPglucuronate beta-D-glucuronosyltransferase(acceptor-unspecific), EC 2.4.1.17
   2 H+ + 2 UDPglucuronate + Bilirubin -> 2 UDP + Bilirubin-bisglucuronoside  (cytosol)
   Genes: gnl_DSMZ_unitig_0_quiver_consensus_2146818_2147885
   MetaNetX MNXR107483

3. UDPglucuronate beta-D-glucuronosyltransferase(acceptor-unspecific), EC 2.4.1.17
   UDPglucuronate + Androsterone <-> UDP + Androsterone glucuronide  (cytosol)
   Genes: gnl_DSMZ_unitig_0_quiver_consensus_2146818_2147885
   KEGG R02478; MetaNetX MNXR107535

4. 17beta-hydroxysteroid UDP-glucuronosyltransferase, EC 2.4.1.17
   UDPglucuronate + Testosterone <-> UDP + Testosterone glucuronide  (cytosol)
   Genes: gnl_DSMZ_unitig_0_quiver_consensus_2146818_2147885
   KEGG R02502; MetaNetX MNXR107547

5. rxn02078, EC 2.4.1.17
   H+ + UDPglucuronate + Tretin M -> UDP + Retinoyl glucuronide  (cytosol)
   Genes: gnl_DSMZ_unitig_0_quiver_consensus_2146818_2147885
   KEGG R02902; MetaNetX MNXR107814

6. UDPglucuronate beta-D-glucuronosyltransferase(acceptor-unspecific), EC 2.4.1.17
   UDPglucuronate + Estradiol <-> UDP + Estradiol-17beta 3-glucuronide  (cytosol)
   Genes: gnl_DSMZ_unitig_0_quiver_consensus_2146818_2147885
   KEGG R03091; MetaNetX MNXR107942

7. UDPglucuronate beta-D-glucuronosyltransferase(acceptor-unspecific), EC 2.4.1.17
   UDPglucuronate + Etiocholan-3alpha-ol-17-one <-> UDP + Etiocholan-3alpha-ol-17-one 3-glucuronide  (cytosol)
   Genes: gnl_DSMZ_unitig_0_quiver_consensus_2146818_2147885
   KEGG R04352; MetaNetX MNXR108834

8. UDPglucuronate beta-D-glucuronosyltransferase(acceptor-unspecific), EC 2.4.1.17
   UDPglucuronate + 2-Methoxyestrone <-> UDP + 2-Methoxyestrone 3-glucuronide  (cytosol)
   Genes: gnl_DSMZ_unitig_0_quiver_consensus_2146818_2147885
   KEGG R04353; MetaNetX MNXR108835

9. UDPglucuronate beta-D-glucuronosyltransferase(acceptor-unspecific), EC 2.4.1.17
   UDPglucuronate + 2-Methoxyestradiol-17beta <-> UDP + 2-Methoxy-estradiol-17beta 3-glucuronide  (cytosol)
   Genes: gnl_DSMZ_unitig_0_quiver_consensus_2146818_2147885
   KEGG R04354; MetaNetX MNXR108836

10. UDPglucuronate beta-D-glucuronosyltransferase(acceptor-unspecific), EC 2.4.1.17
   UDPglucuronate + Estriol <-> UDP + 16-Glucuronide-estriol  (cytosol)
   Genes: gnl_DSMZ_unitig_0_quiver_consensus_2146818_2147885
   KEGG R04683; MetaNetX MNXR109043

11. UDP-glucuronate beta-D-glucuronosyltransferase, EC 2.4.1.17
   UDPglucuronate + Trichloroethanol <-> UDP + Urochloralic acid  (cytosol)
   Genes: gnl_DSMZ_unitig_0_quiver_consensus_2146818_2147885
   KEGG R07106; MetaNetX MNXR110814

12. rxn11787, EC 2.4.1.17
   UDPglucuronate + SN-38 <-> UDP + SN-38G  (cytosol)
   Genes: gnl_DSMZ_unitig_0_quiver_consensus_2146818_2147885
   KEGG R08259; MetaNetX MNXR111814

13. rxn11789, EC 2.4.1.17
   UDPglucuronate + Codeine <-> UDP + Codeine-6-glucuronide  (cytosol)
   Genes: gnl_DSMZ_unitig_0_quiver_consensus_2146818_2147885
   KEGG R08261; MetaNetX MNXR111816

14. rxn11790, EC 2.4.1.17
   UDPglucuronate + Morphine <-> UDP + Morphine-3-glucuronide  (cytosol)
   Genes: gnl_DSMZ_unitig_0_quiver_consensus_2146818_2147885
   KEGG R08262; MetaNetX MNXR111817

15. rxn11791, EC 2.4.1.17
   UDPglucuronate + Morphine <-> UDP + Morphine-6-glucuronide  (cytosol)
   Genes: gnl_DSMZ_unitig_0_quiver_consensus_2146818_2147885
   KEGG R08263; MetaNetX MNXR111818

16. UDPglucuronate beta-D-glucuronosyltransferase (acceptor-unspecific), EC 2.4.1.17
   UDPglucuronate + ROH <-> UDP + Glucuronide  (cytosol)
   Genes: gnl_DSMZ_unitig_0_quiver_consensus_2146818_2147885
   KEGG R01383; MetaNetX MNXR106962

17. UDP-glucuronate glucuronohydrolase, EC 2.4.1.17
   H2O + UDPglucuronate -> UDP + Glucuronate  (cytosol)
   Genes: gnl_DSMZ_unitig_0_quiver_consensus_2146818_2147885
   KEGG R08615; MetaNetX MNXR105069

18. UDP-glucuronate glucuronohydrolase, EC 2.4.1.17
   H2O + UDPglucuronate -> UDP + beta-D-Glucuronic acid  (cytosol)
   Genes: gnl_DSMZ_unitig_0_quiver_consensus_2146818_2147885

19. R09426, EC 2.4.1.17
   UDPglucuronate + 4-(Methylnitrosamino)-1-(3-pyridyl)-1-butanol <-> UDP + 4-(Methylnitrosamino)-1-(3-pyridyl)-1-butanol glucuronide  (cytosol)
   Genes: gnl_DSMZ_unitig_0_quiver_consensus_2146818_2147885

20. R09427, EC 2.4.1.17
   H+ + UDPglucuronate + 4-(Methylnitrosamino)-1-(3-pyridyl)-1-butanol <-> UDP + NNAL-N-glucuronide  (cytosol)
   Genes: gnl_DSMZ_unitig_0_quiver_consensus_2146818_2147885